One subsystem of azospira_genomic (mishakula-group/community_sampling), a genome-scale metabolic model of an organism or community that the file does not name: 4 reactions and 1 gene.
The model file names no subsystems; reactions are grouped by the subsystem or pathway that their identifiers have in BiGG, VMH, KEGG or MetaCyc, so a group may be only a fragment of its pathway.

reaction | equation | compartment | EC | gene rule | PMID
4-Carboxymethylenebut-2-en-4-olide lactonohydrolase | H2O0 [oryzae_c] + 4-Carboxymethylenebut-2-en-4-olide0 [oryzae_c] + 0.01 oryzae_rxn02747_oryzae_c0_oryzae_c upper bound [fraction_reaction] → H+0 [oryzae_c] + Maleylacetate0 [oryzae_c] | several | 3.1.1.45 | oryzae_NC_016616_1_443034_443900 | -
5-fluoromuconolactone lactonohydrolase | H2O0 [oryzae_c] + 5-Fluoromuconolactone0 [oryzae_c] + 0.01 oryzae_rxn07908_oryzae_c0_oryzae_c upper bound [fraction_reaction] ⇌ 2 H+0 [oryzae_c] + Maleylacetate0 [oryzae_c] + F-0 [oryzae_c] + 0.01 oryzae_rxn07908_oryzae_c0_oryzae_c lower bound [fraction_reaction] | several | 3.1.1.45 | oryzae_NC_016616_1_443034_443900 | -
4-fluoromuconolactone lactonohydrolase | H2O0 [oryzae_c] + 4-Fluoromuconolactone0 [oryzae_c] + 0.01 oryzae_rxn07909_oryzae_c0_oryzae_c upper bound [fraction_reaction] ⇌ 2 H+0 [oryzae_c] + Maleylacetate0 [oryzae_c] + F-0 [oryzae_c] + 0.01 oryzae_rxn07909_oryzae_c0_oryzae_c lower bound [fraction_reaction] | several | 3.1.1.45 | oryzae_NC_016616_1_443034_443900 | -
4-carboxymethylenebut-2-en-4-olide lactonohydrolase | H2O0 [oryzae_c] + trans-4-Carboxymethylenebut-2-en-4-olide0 [oryzae_c] + 0.01 oryzae_rxn04653_oryzae_c0_oryzae_c upper bound [fraction_reaction] → H+0 [oryzae_c] + Maleylacetate0 [oryzae_c] | several | 3.1.1.45 | oryzae_NC_016616_1_443034_443900 | -

Subsystem: 3,4,6-trichlorocatechol degradation